2-Acyl-sn-glycero-3-phosphoglycerol (N-C18:0) metabolism (SMP0697819)

Organism: Cronobacter sakazakii
Category: Metabolite Pathway / Metabolic
Propagated by homology from SMP0653541

Description:
The metabolism of 1-Acyl-sn-glycero-3-phosphoethanolamine compounds represents a tightly coordinated sequence of biosynthetic and degradative processes that connect lipid metabolism with central carbon pathways such as glycolysis. The pathway typically begins with the formation of glycerol 3-phosphate, generated through the NADPH-dependent reduction of dihydroxyacetone phosphate (DHAP) by glycerol-3-phosphate dehydrogenase, linking the lipid pathway to glycolytic intermediates. This glycerol 3-phosphate then serves as a foundational scaffold for phospholipid biosynthesis. In the first acylation step, glycerol-3-phosphate acyltransferase transfers an acyl group from a corresponding acyl-CoA (such as lauroyl-, myristoyl-, or palmitoyl-CoA) to the sn-1 position, producing a lysophosphatidic acid (LysoPA) species. A second acyl chain, typically unsaturated, is added at the sn-2 position by 1-acylglycerol-3-phosphate O-acyltransferase, forming a fully acylated phosphatidic acid (PA). This PA is then activated by CDP-diglyceride synthetase using cytidine triphosphate (CTP) to yield CDP-diacylglycerol (CDP-DG), a key intermediate in the biosynthesis of phospholipids. Through the action of phosphatidylserine synthase, L-serine is incorporated to form phosphatidylserine (PS), which is subsequently decarboxylated by phosphatidylserine decarboxylase to produce phosphatidylethanolamine (PE). This PE can then undergo N-acylation of its ethanolamine headgroup, catalyzed by phospholipase A1, which transfers an additional acyl group (often saturated) from an acyl-CoA to form 1-Acyl-sn-glycero-3-phosphoethanolamine (N-acyl-PE). At this point, the N-acyl-PE molecule may function as a membrane-associated signaling or structural lipid. However, it can also be routed back into central metabolism. Glycerophosphoryl diester phosphodiesterase hydrolyzes the compound to yield 1-acyl-sn-glycerol 3-phosphate, ethanolamine, and a proton. The liberated ethanolamine is further catabolized by ethanolamine ammonia-lyase, which converts it into acetaldehyde and ammonia. Acetaldehyde is then oxidized by acetaldehyde dehydrogenase in the presence of NAD⁺ and Coenzyme A to form acetyl-CoA, a core metabolic intermediate that feeds directly into the TCA cycle or glycolysis via the acetyl-CoA.